# Cardiolipin Biosynthesis CL(i-12:0/a-21:0/i-21:0/a-25:0) (SMP0050688, PW051596)

Organism: Homo sapiens
Category: Disease

## Description
Cardiolipin (CL) is an important component of the inner mitochondrial membrane where it constitutes about 20% of the total lipid composition. It is essential for the optimal function of numerous enzymes that are involved in mitochondrial energy metabolism. (Wikipedia) Cardiolipin biosynthesis occurs mainly in the mitochondria, but there also exists an alternative synthesis route for CDP-diacylglycerol that takes place in the endoplasmic reticulum. This second route may supplement this pathway. All membrane-localized enzymes are coloured dark green in the image. First, dihydroxyacetone phosphate (or glycerone phosphate) from glycolysis is used by the cytosolic enzyme glycerol-3-phosphate dehydrogenase [NAD(+)] to synthesize sn-glycerol 3-phosphate. Second, the mitochondrial outer membrane enzyme glycerol-3-phosphate acyltransferase esterifies an acyl-group to the sn-1 position of sn-glycerol 3-phosphate to form 1-acyl-sn-glycerol 3-phosphate (lysophosphatidic acid or LPA). Third, the enzyme 1-acyl-sn-glycerol-3-phosphate acyltransferase converts LPA into phosphatidic acid (PA or 1,2-diacyl-sn-glycerol 3-phosphate) by esterifying an acyl-group to the sn-2 position of the glycerol backbone. PA is then transferred to the inner mitochondrial membrane to continue cardiolipin synthesis. Fourth, magnesium-dependent phosphatidate cytidylyltransferase catalyzes the conversion of PA into CDP-diacylglycerol. Fifth, CDP-diacylglycerol--glycerol-3-phosphate 3-phosphatidyltransferase synthesizes phosphatidylglycerophosphate (PGP). Sixth, phosphatidylglycerophosphatase and protein-tyrosine phosphatase dephosphorylates PGP to form phosphatidylglycerol (PG). Last, cardiolipin synthase catalyzes the synthesis of cardiolipin by transferring a phosphatidyl group from a second CDP-diacylglycerol to PG. It requires a divalent metal cation cofactor. Newly synthesized cardiolipins undergo remodeling, a process carried out by the enzyme tafazzin. A mutated tafazzin gene disrupts this post-synthetic remodeling and causes Barth syndrome (BTHS), an X-linked human disease (PMID: 16973164). BTHS patients seem to lack acyl specificity and consequently, many potential cardiolipin species can exist (PMID: 16226238).

## Reactions
1. NADH + Dihydroxyacetone phosphate + Hydrogen Ion => NAD + Glycerol 3-phosphate; enzyme: Glycerol-3-phosphate dehydrogenase [NAD(+)], cytoplasmic (GPD1)
2. Isododecanoyl-CoA + Glycerol 3-phosphate => Coenzyme A + LPA(i-12:0/0:0); enzyme: Glycerol-3-phosphate acyltransferase 1, mitochondrial (GPAM)
3. LPA(i-12:0/0:0) + Anteisoheneicosanoyl-CoA => Coenzyme A + PA(i-12:0/a-21:0); enzyme: 1-acyl-sn-glycerol-3-phosphate acyltransferase epsilon (AGPAT5)
4. Cytidine triphosphate + PA(i-12:0/a-21:0) => CDP-DG(i-12:0/a-21:0) + Pyrophosphate; enzyme: Phosphatidate cytidylyltransferase 2 (CDS2); EC 2.7.7.41
5. CDP-DG(i-12:0/a-21:0) + Glycerol 3-phosphate => Cytidine monophosphate + PGP(i-12:0/a-21:0); enzyme: CDP-diacylglycerol--glycerol-3-phosphate 3-phosphatidyltransferase, mitochondrial (PGS1); EC 2.7.8.5
6. Water + PGP(i-12:0/a-21:0) => Phosphate + PG(i-12:0/a-21:0); enzyme: Phosphatidylglycerophosphatase and protein-tyrosine phosphatase 1 (PTPMT1)
7. CDP-DG(i-21:0/a-25:0) + PG(i-12:0/a-21:0) => Cytidine monophosphate + CL(i-12:0/a-21:0/i-21:0/a-25:0); enzyme: Cardiolipin synthase (CRLS1)

## Linked pathways
Glycolysis via Dihydroxyacetone phosphate

## Proteins
Phosphatidate cytidylyltransferase 2 (CDS2, O95674); Cardiolipin synthase (CRLS1, Q9UJA2); CDP-diacylglycerol--glycerol-3-phosphate 3-phosphatidyltransferase, mitochondrial (PGS1, Q32NB8); Glycerol-3-phosphate acyltransferase 1, mitochondrial (GPAM, Q9HCL2); Glycerol-3-phosphate dehydrogenase [NAD(+)], cytoplasmic (GPD1, P21695); Phosphatidylglycerophosphatase and protein-tyrosine phosphatase 1 (PTPMT1, Q8WUK0); 1-acyl-sn-glycerol-3-phosphate acyltransferase epsilon (AGPAT5, Q9NUQ2)

## Metabolites
Anteisoheneicosanoyl-CoA; CDP-DG(i-12:0/a-21:0); CDP-DG(i-21:0/a-25:0); CL(i-12:0/a-21:0/i-21:0/a-25:0); Coenzyme A; Cytidine monophosphate; Cytidine triphosphate; Dihydroxyacetone phosphate; Glycerol 3-phosphate; Hydrogen Ion; Isododecanoyl-CoA; LPA(i-12:0/0:0); NAD; NADH; PA(i-12:0/a-21:0); PG(i-12:0/a-21:0); PGP(i-12:0/a-21:0); Phosphate; Pyrophosphate; Water

## References
PMID 16678169, PMID 21173190, PMID 22409430, PMID 18238778, PMID 16460752, PMID 24549054, PMID 7772607, PMID 14702039, PMID 17974005